Alanine and aspartate metabolism in Klebsiella pneumoniae subsp pneumoniae KpQ3
Subsystem of AGORA2 Klebsiella pneumoniae subsp pneumoniae KpQ3, a genome-scale metabolic model of Klebsiella pneumoniae subsp pneumoniae KpQ3, version 2.01. It holds 14 reactions and 27 genes.
Reactions are grouped by the subsystem they have in other AGORA2 strains.

- L-alanine + glyoxylate => Glycine + Pyruvate in the cytoplasm. Alanine glyoxylate aminotransferase (irreversible) (EC 2.6.1.44), encoded by B819_RS11850 and B819_RS11850.
- L-alanine <=> D-alanine in the cytoplasm. Alanine Racemase (EC 5.1.1.1), encoded by 1226115.3.2085.peg or 1226115.3.4988.peg.
- 2 D-alanine + ATP => ADP + D-Alanyl-D-alanine + H+ + phosphate in the cytoplasm. D-alanine--D-alanine ligase (EC 6.3.2.4), no gene assigned.
- D-alanine + FAD + H2O => FADH2 + Ammonium + Pyruvate in the cytoplasm. D-Amino acid dehydrogenase (EC 1.4.99.1), encoded by WP_004175465.1 or B819_RS14515 or B819_RS13855.
- N-acetyl-L-aspartate(2-) + H2O => Acetate + L-aspartate in the cytoplasm. N-Acetyl-L-Aspartate Amidohydrolase (EC 3.5.1.15), encoded by WP_004191011.1 or B819_RS09145.
- L-aspartate + ATP + L-citrulline => AMP + N(omega)-(L-Arginino)succinate + H+ + Diphosphate in the cytoplasm. Argininosuccinate Synthase (EC 6.3.4.5), encoded by 1226115.3.758_23.peg.
- N(omega)-(L-Arginino)succinate <=> L-arginine + Fumarate in the cytoplasm. Argininosuccinate Lyase (EC 4.3.2.1), encoded by 1226115.3.3299_25.peg or 1226115.3.86_26.peg.
- L-aspartate + ATP + L-glutamine + H2O => AMP + L-asparagine + L-glutamate + H+ + Diphosphate in the cytoplasm. Asparagine Synthase (Glutamine-Hydrolysing) (EC 6.3.5.4), encoded by 1226115.3.3774_11.peg.
- L-aspartate + ATP + Ammonium <=> ADP + L-asparagine + H+ + phosphate in the cytoplasm. L Aspartate ammonia ligase ADP forming, encoded by B819_RS19835.
- L-asparagine + H+ + Hydroxylamine <=> L-Aspartylhydroxamate + Ammonium in the cytoplasm. L-Asparagine:hydroxylamine gamma-aspartyltransferase, encoded by WP_004147414.1 or WP_002894943.1.
- L-asparagine + H2O => L-aspartate + Ammonium in the cytoplasm. L-Asparagine Amidohydrolase / Cyanoamino Acid Metabolism / Nitrogen Metabolism Ec:3.5.1.1 Ec:3.5.1.38, encoded by 1226115.3.3231_16.peg or 1226115.3.3271_15.peg.
- L-aspartate + ATP + Ammonium => AMP + L-asparagine + H+ + Diphosphate in the cytoplasm. asparagine synthetase (EC 6.3.1.1), encoded by 1226115.3.187.peg.
- L-aspartate => Fumarate + Ammonium in the cytoplasm. L-aspartase (EC 4.3.1.1), encoded by B819_RS01495 or WP_002885424.1.
- 2-Oxoglutarate + L-aspartate <=> L-glutamate + Oxaloacetate in the cytoplasm. Aspartate Transaminase (EC 2.6.1.1), encoded by 1226115.3.1398.peg or 1226115.3.3013.peg or 1226115.3.3517.peg or 1226115.3.3898.peg or 1226115.3.3899.peg or 1226115.3.4106.peg or 1226115.3.4125.peg.